One subsystem of AGORA2 Streptococcus pneumoniae SP3 BS71, a genome-scale metabolic model of Streptococcus pneumoniae SP3 BS71, version 2.01: 3 reactions.

reaction | equation | compartment | EC | gene rule | PMID
beta-glucuronidase, hyaluronan degradation | H2O + hyaluronan -> D-glucuronate + hyaluronan degradation product 1 | extracellular space | 3.2.1.31 | - | -
beta-N-acetylhexosaminidase, hyaluronan degradation | H2O + hyaluronan degradation product 1 -> N-acetyl-D-glucosamine + hyaluronan biosynthesis, precursor 1 | extracellular space | 3.2.1.52 | - | -
beta-glucuronidase, hyaluronan degradation | 2 H2O + hyaluronan biosynthesis, precursor 1 -> N-acetyl-D-glucosamine + D-glucuronate | extracellular space | 3.2.1.31 | - | -

Subsystem: Hyaluronan metabolism